AGORA2 Enterococcus faecalis 7330112 3: Ubiquinone and other terpenoid-quinone biosynthesis
Organism: Enterococcus faecalis 7330112 3
24 reactions and 10 genes.

- chorismate → 4-hydroxybenzoate + Pyruvate in the cytosol. Chorismate pyruvate lyase (EC 4.1.3.40), no gene assigned. MetaNetX MNXR1161.
- 4-hydroxybenzoate + all-trans-Octaprenyl diphosphate → 3-Octaprenyl-4-hydroxybenzoate + Diphosphate in the cytosol. Hydroxybenzoate octaprenyltransferase (EC 2.5.1.39), no gene assigned. MetaNetX MNXR55621.
- 3-Octaprenyl-4-hydroxybenzoate + H+ → 2-Octaprenylphenol + CO2 in the cytosol. Octaprenyl-hydroxybenzoate decarboxylase (EC 4.1.1.-), no gene assigned. MetaNetX MNXR3978.
- 2-Octaprenylphenol + 2 ATP + 3 H2O + NAD+ → 2-Octaprenyl-6-hydroxyphenol + 2 ADP + 3 H+ + NADH + 2 phosphate in the cytosol. 2-Octaprenylphenol hydroxylase (anaerobic), no gene assigned. MetaNetX MNXR3981.
- 2-Octaprenyl-6-hydroxyphenol + S-Adenosyl-L-methionine → 2-Octaprenyl-6-methoxyphenol + S-Adenosyl-L-homocysteine + H+ in the cytosol. 2-octaprenyl-6-hydroxyphenol methylase (EC 2.1.1.222, 2.1.1.64), no gene assigned. MetaNetX MNXR3953.
- 2-Octaprenyl-6-methoxyphenol + 2 ATP + 3 H2O + NAD+ → 2-Octaprenyl-6-methoxy-1,4-benzoquinol + 2 ADP + 3 H+ + NADH + 2 phosphate in the cytosol. 2-octaprenyl-6-methoxyphenol hydroxylase (anaerobic) (EC 1.14.13.-), no gene assigned.
- 2-Octaprenyl-6-methoxy-1,4-benzoquinol + S-Adenosyl-L-methionine → 2-Octaprenyl-3-methyl-6-methoxy- 1,4-benzoquinol + S-Adenosyl-L-homocysteine + H+ in the cytosol. 2-Octaprenyl-6-methoxy-benzoquinol methylase (EC 2.1.1.201), no gene assigned. MetaNetX MNXR69584.
- 2-Octaprenyl-3-methyl-6-methoxy- 1,4-benzoquinol + 2 ATP + 3 H2O + NAD+ → 2-Octaprenyl-3-methyl-5-hydroxy-6-methoxy-1,4-benzoquinol + 2 ADP + 3 H+ + NADH + 2 phosphate in the cytosol. 2-Octaprenyl-3-methyl-6-methoxy-1,4-benzoquinol hydroxylase (anaerobic) (EC 1.14.13.-), no gene assigned. MetaNetX MNXR69587.
- 2-Octaprenyl-3-methyl-5-hydroxy-6-methoxy-1,4-benzoquinol + S-Adenosyl-L-methionine → S-Adenosyl-L-homocysteine + H+ + Ubiquinol-8 in the cytosol. 3-Dimethylubiquinonol 3-methyltransferase (EC 2.1.1.64), no gene assigned. MetaNetX MNXR1632.
- S-Adenosyl-L-homocysteine + Menaquinol 7 + NADP+ → 2-Demethylmenaquinone 7 + S-Adenosyl-L-methionine + NADPH in the cytosol. S-adenosylmethione,2-demthylmenaquinone methyltransferase (menaquinone 7), no gene assigned. MetaNetX MNXR93929.
- 2-Demethylmenaquinone 7 + CO2 + NADH + Diphosphate → 1,4-Dihydroxy-2-naphthoate + all-trans-Heptaprenyl diphosphate + NAD+ in the cytosol. 1,4-dihydroxy-2-naphthoate polyprenyltransferase (EC 2.5.1.74), no gene assigned. MetaNetX MNXR79883.
- 1,4-Dihydroxy-2-naphthoate + all-trans-Octaprenyl diphosphate → 2-Demethylmenaquinone 8 + CO2 + H+ + Diphosphate in the cytosol. 1,4-dihydroxy-2-naphthoate octaprenyltransferase, encoded by 1151199.3.30.peg or 1151199.3.948.peg.
- 2-Demethylmenaquinone 8 + S-Adenosyl-L-methionine ⇌ S-Adenosyl-L-homocysteine + H+ + Menaquinone 8 in the cytosol. S-adenosylmethione:2-demthylmenaquinone methyltransferase (menaquinone 8), no gene assigned. MetaNetX MNXR68360.
- 1,4-Dihydroxy-2-naphthoate + H+ + all-trans-Octaprenyl diphosphate → 2-Demethylmenaquinol 8 + CO2 + Diphosphate in the cytosol. 1,4-dihydroxy-2-naphthoate octaprenyltransferase (EC 2.5.1.74), no gene assigned. MetaNetX MNXR55224.
- 2-Demethylmenaquinol 8 + S-Adenosyl-L-methionine → S-Adenosyl-L-homocysteine + H+ + Menaquinol 8 in the cytosol. S-adenosylmethione:2-demthylmenaquinole methyltransferase (menaquinone 8) (EC 2.1.1.163), no gene assigned. MetaNetX MNXR710.
- 2-Oxoglutarate + H+ + Isochorismate ⇌ 2-Succinyl-6-hydroxy-2,4-cyclohexadiene-1-carboxylate + CO2 + Pyruvate in the cytosol. 2 succinyl 6 hydroxy 2 4 cyclohexadiene 1 carboxylate synthase (EC 4.2.99.20, 2.2.1.9), no gene assigned. MetaNetX MNXR27537.
- 2-Succinyl-6-hydroxy-2,4-cyclohexadiene-1-carboxylate → H2O + o-Succinylbenzoate in the cytosol. O-succinylbenzoate-CoA synthase (EC 4.2.1.-), encoded by 1151199.3.2417.peg. MetaNetX MNXR4945.
- ATP + CoA + o-Succinylbenzoate → AMP + Diphosphate + O-Succinylbenzoyl-CoA in the cytosol. o-succinylbenzoate-CoA ligase (EC 6.2.1.26), encoded by 1151199.3.2421.peg. MetaNetX MNXR4944.
- H+ + O-Succinylbenzoyl-CoA → 1,4-Dihydroxy-2-naphthoyl-CoA + H2O in the cytosol. 1,4-dihydroxy-2-naphthoyl-CoA synthase, encoded by Q9S_RS15950.
- 1,4-Dihydroxy-2-naphthoyl-CoA + H2O → CoA + 1,4-Dihydroxy-2-naphthoate + H+ in the cytosol. 1,4-dihydroxy-2-naphthoyl-CoA hydrolase, encoded by 1151199.3.2423.peg.
- O-Succinylbenzoyl-CoA → CoA + 1,4-Dihydroxy-2-naphthoate in the cytosol. naphthoate synthase (EC 4.1.3.36), encoded by 1151199.3.2422.peg. MetaNetX MNXR3857.
- chorismate ⇌ Isochorismate in the cytosol. isochorismate synthase (EC 5.4.99.6), encoded by 1151199.3.2420.peg. MetaNetX MNXR3070.
- 2-Oxoglutarate + H+ + Isochorismate → 2-Succinyl-5-enolpyruvyl-6-hydroxy-3-cyclohexene-1-carboxylate + CO2 in the cytosol. 2-succinyl-5-enolpyruvyl-6-hydroxy-3-cyclohexene-1-carboxylic-acid synthase (EC 2.2.1.9), encoded by 1151199.3.2419.peg. MetaNetX MNXR57284.
- 2-Succinyl-5-enolpyruvyl-6-hydroxy-3-cyclohexene-1-carboxylate → 2-Succinyl-6-hydroxy-2,4-cyclohexadiene-1-carboxylate + Pyruvate in the cytosol. 2-succinyl-6-hydroxy-2,4-cyclohexadiene-1-carboxylate synthase (EC 4.2.99.20), encoded by 1151199.3.2418.peg. MetaNetX MNXR57288.

Genes: 1151199.3.30.peg, 1151199.3.948.peg, Q9S_RS15950, 1151199.3.2420.peg, 1151199.3.2423.peg, 1151199.3.2422.peg, 1151199.3.2419.peg, 1151199.3.2418.peg, 1151199.3.2421.peg, 1151199.3.2417.peg